EMBL GEMs Bradyrhizobium elkanii WSM2783: Fatty acid activation
Organism: Bradyrhizobium elkanii WSM2783
6 reactions and 9 genes.
The model file names no subsystems; reactions are grouped by the subsystem or pathway that their identifiers have in BiGG, VMH, KEGG or MetaCyc, so a group may be only a fragment of its pathway.

1. Fatty acid  CoA ligase  hexadecanoate (FACOAL160), EC 6.2.1.3
   ATP + CoA + Hexadecanoate (n-C16:0) => AMP + Palmitoyl-CoA (n-C16:0CoA) + Diphosphate  (cytosol)
   Genes: WP_028161643.1 or WP_028163158.1 or WP_028164865.1 or WP_028165788.1 or WP_028166475.1 or WP_028166755.1 or WP_028167789.1 or WP_035692711.1 or WP_080663744.1

2. Fatty acid  CoA ligase  hexadecenoate (FACOAL161)
   ATP + CoA + Hexadecenoate (n-C16:1) => AMP + Hexadecenoyl-CoA (n-C16:1CoA) + Diphosphate  (cytosol)
   Genes: WP_028163158.1 or WP_028165788.1 or WP_028166755.1 or WP_035692711.1

3. Fatty acid  CoA ligase  octadecanoate (FACOAL180), EC 6.2.1.3
   ATP + CoA + Octadecanoate (n-C18:0) => AMP + Diphosphate + Stearoyl-CoA (n-C18:0CoA)  (cytosol)
   Genes: WP_028166475.1 or WP_035692711.1

4. Fatty acid  CoA ligase  octadecenoate (FACOAL181)
   ATP + CoA + Octadecenoate (n-C18:1) => AMP + Octadecenoyl-CoA (n-C18:1CoA) + Diphosphate  (cytosol)
   Genes: WP_028163158.1 or WP_028165788.1 or WP_028166755.1 or WP_035692711.1

5. Fatty-acid--CoA ligase (FACOAL200)
   ATP + CoA + Arachidic acid => AMP + Diphosphate + Arachidyl coenzyme A  (cytosol)
   Genes: WP_035692711.1

6. Fatty-acid--CoA ligase (octanoate) (FACOAL80), EC 6.2.1.3
   ATP + CoA + Octanoate (n-C8:0) => AMP + Octanoyl-CoA (n-C8:0CoA) + Diphosphate  (cytosol)
   Genes: WP_035692711.1